Model Exported from COBRA Toolbox (emilpaulitz/PCM): MetaCyc:NAD(P)/NADPH interconversion
Organism: Arabidopsis thaliana
3 reactions and 8 genes.

- Nicotinamide adenine dinucleotide + Nicotinamide adenine dinucleotide phosphate - reduced <-> Nicotinamide adenine dinucleotide - reduced + Nicotinamide adenine dinucleotide phosphate in the chloroplast. NADPH:NAD+ oxidoreductase (EC 1.6.1.1, 1.6.1.2, 1.6.1.3), no gene assigned. Rhea 11692, 11693; KEGG R00112; MetaNetX MNXR101898.
- H2O, water + Nicotinamide adenine dinucleotide phosphate -> Nicotinamide adenine dinucleotide + Orthophosphate in the chloroplast. NADP+ 2'-phosphohydrolase (EC 3.1.3.108), encoded by GRMZM5G839422_T01.CDS or GRMZM2G110063_T01.CDS or GRMZM2G110063_T02.CDS. Rhea 28050, 28051; KEGG R00118; MetaNetX MNXR101798. Evidence and GPR from Uniprot or BRENDA
- Adenosine 5-triphosphate + Nicotinamide adenine dinucleotide - reduced -> Nicotinamide adenine dinucleotide phosphate - reduced + Adenosine 5-diphosphate + H+, proton in the chloroplast. ATP:NADH 2'-phosphotransferase (EC 2.7.1.86), encoded by Potri.001G256100 or Potri.009G051500 or Potri.T085300 or Potri.011G104400 or Potri.T085900. Rhea 12260, 12261; KEGG R00105; MetaNetX MNXR106390. Evidence and GPR from Uniprot or BRENDA

Genes: GRMZM5G839422_T01.CDS, GRMZM2G110063_T01.CDS, GRMZM2G110063_T02.CDS, Potri.001G256100, Potri.009G051500, Potri.T085300, Potri.011G104400, Potri.T085900